filtered-Reactions.tbl (DriesClose/Validation-PaRMMoSaHN): anteiso-branched-chain fatty acid biosynthesis
Organism: an organism or community that the file does not name
27 reactions and 5 genes.

- 2-Oxoglutarate + L-Leucine <-> L-Glutamate + 4MOP in the cytosol. L-Leucine:2-oxoglutarate aminotransferase (EC 2.6.1.42), encoded by OCPOBL_25670. KEGG R01090; MetaNetX MNXR96229.
- 2-Oxoglutarate + L-Valine <-> L-Glutamate + 3-Methyl-2-oxobutanoate in the cytosol. L-Valine:2-oxoglutarate aminotransferase (EC 2.6.1.42), encoded by OCPOBL_25670. KEGG R01214; MetaNetX MNXR96230.
- 2-Oxoglutarate + L-Isoleucine <-> L-Glutamate + 3MOP in the cytosol. L-Isoleucine:2-oxoglutarate aminotransferase (EC 2.6.1.42), encoded by OCPOBL_25670. KEGG R02199; MetaNetX MNXR96228.
- NAD + CoA + 3MOP -> CO2 + NADH + 2-Methylbutyryl-CoA in the cytosol. (S)-3-methyl-2-oxopentanoate:NAD+ 2-oxidoreductase (CoA-methylbutanoylating) (EC 1.2.1.25), encoded by OCPOBL_27255. MetaNetX MNXR102174.
- NAD + CoA + 3-Methyl-2-oxobutanoate -> CO2 + NADH + Isobutyryl-CoA in the cytosol. 3-methyl-2-oxobutanoate:NAD+ oxidoreductase (CoA-mehtylpropanoylating) (EC 1.2.1.25), encoded by OCPOBL_27255. KEGG R01210; MetaNetX MNXR102173.
- NAD + CoA + 4MOP -> CO2 + NADH + Isovaleryl-CoA in the cytosol. 4-methyl-2-oxopentanoate:NAD+ oxidoreductase (CoA-mehtylpropanoylating) (EC 1.2.1.25), encoded by OCPOBL_27255. KEGG R01651; MetaNetX MNXR102172.
- H+ + NADH + But-2-enoyl-[acyl-carrier protein] -> NAD + Butyryl-ACP in the cytosol. Butyryl-[acyl-carrier protein]:malonyl-CoA C-acyltransferase(decarboxylating, oxoacyl- and enoyl-reducing) (EC 1.3.1.9), encoded by OCPOBL_12825. KEGG R04429; MetaNetX MNXR108883.
- H+ + Butyryl-ACP + Malonyl-acyl-carrierprotein- -> CO2 + ACP + 3-Oxohexanoyl-[acp] in the cytosol. butyryl-[acyl-carrier protein]:malonyl-[acyl-carrier-protein] C-acyltransferase (decarboxylating) (EC 2.3.1.179, 2.3.1.41), encoded by OCPOBL_03330 or OCPOBL_12785. KEGG R04952; MetaNetX MNXR109245.
- H+ + NADH + (2E)-Tetradecenoyl-[acp] -> NAD + Myristoyl-ACP in the cytosol. Tetradecanoyl-[acyl-carrier protein]:malonyl-CoA C-acyltransferase(decarboxylating, oxoacyl- and enoyl-reducing) (EC 1.3.1.9), encoded by OCPOBL_12825. KEGG R04966; MetaNetX MNXR109255.
- H+ + Myristoyl-ACP + Malonyl-acyl-carrierprotein- -> CO2 + ACP + 3-oxohexadecanoyl-acp in the cytosol. Tetradecanoyl-[acyl-carrier protein]:malonyl-[acyl-carrier-protein] C-acyltransferase (decarboxylating) (EC 2.3.1.179, 2.3.1.41), encoded by OCPOBL_03330 or OCPOBL_12785. KEGG R04968; MetaNetX MNXR109257.
- H+ + NADH + (2E)-Dodecenoyl-[acp] -> NAD + Dodecanoyl-ACP in the cytosol. Dodecanoyl-[acyl-carrier protein]:malonyl-CoA C-acyltransferase(decarboxylating, oxoacyl- and enoyl-reducing) (EC 1.3.1.9), encoded by OCPOBL_12825. KEGG R04724; MetaNetX MNXR109080.
- H+ + Dodecanoyl-ACP + Malonyl-acyl-carrierprotein- -> CO2 + ACP + 3-oxotetradecanoyl-acp in the cytosol. dodecanoyl-[acyl-carrier-protein]:malonyl-[acyl-carrier-protein] C-acyltransferase (decarboxylating) (EC 2.3.1.179, 2.3.1.41), encoded by OCPOBL_03330 or OCPOBL_12785. KEGG R04726; MetaNetX MNXR109082.
- H+ + NADH + (2E)-Octenoyl-[acp] -> NAD + Octanoyl-ACP in the cytosol. Octanoyl-[acyl-carrier protein]:malonyl-CoA C-acyltransferase(decarboxylating, oxoacyl- and enoyl-reducing) (EC 1.3.1.9), encoded by OCPOBL_12825. KEGG R04958; MetaNetX MNXR109249.
- H+ + Octanoyl-ACP + Malonyl-acyl-carrierprotein- -> CO2 + 3-oxodecanoyl-acp + ACP in the cytosol. Octanoyl-[acyl-carrier protein]:malonyl-[acyl-carrier-protein] C-acyltransferase (decarboxylating) (EC 2.3.1.179, 2.3.1.41), encoded by OCPOBL_03330 or OCPOBL_12785. KEGG R04960; MetaNetX MNXR109251.
- H+ + NADH + (2E)-Hexenoyl-[acp] -> NAD + Hexanoyl-ACP in the cytosol. Hexanoyl-[acyl-carrier protein]:malonyl-CoA C-acyltransferase(decarboxylating, oxoacyl- and enoyl-reducing) (EC 1.3.1.9), encoded by OCPOBL_12825. KEGG R04955; MetaNetX MNXR109246.
- H+ + Hexanoyl-ACP + Malonyl-acyl-carrierprotein- -> CO2 + ACP + 3-oxooctanoyl-acp in the cytosol. hexanoyl-[acyl-carrier protein]:malonyl-[acyl-carrier-protein] C-acyltransferase (decarboxylating) (EC 2.3.1.179, 2.3.1.41), encoded by OCPOBL_03330 or OCPOBL_12785. KEGG R04957; MetaNetX MNXR109248.
- H+ + NADH + (2E)-Decenoyl-[acp] -> NAD + Decanoyl-ACP in the cytosol. Decanoyl-[acyl-carrier protein]:malonyl-CoA C-acyltransferase(decarboxylating, oxoacyl- and enoyl-reducing) (EC 1.3.1.9), encoded by OCPOBL_12825. KEGG R04961; MetaNetX MNXR109252.
- H+ + Decanoyl-ACP + Malonyl-acyl-carrierprotein- -> CO2 + ACP + 3-oxododecanoyl-acp in the cytosol. Decanoyl-[acyl-carrier protein]:malonyl-[acyl-carrier-protein] C-acyltransferase (decarboxylating) (EC 2.3.1.179, 2.3.1.41), encoded by OCPOBL_03330 or OCPOBL_12785. KEGG R04963; MetaNetX MNXR109254.
- H+ + NADH + (2E)-Hexadecenoyl-[acp] -> NAD + hexadecanoyl-acp in the cytosol. Hexadecanoyl-[acyl-carrier protein]:malonyl-CoA C-acyltransferase(decarboxylating, oxoacyl- and enoyl-reducing) (EC 1.3.1.9), encoded by OCPOBL_12825. KEGG R04969; MetaNetX MNXR109258.
- H+ + Malonyl-acyl-carrierprotein- + Acetyl-ACP -> CO2 + ACP + Acetoacetyl-ACP in the cytosol. Acyl-[acyl-carrier-protein]:malonyl-[acyl-carrier-protein] C-acyltransferase (decarboxylating) (EC 2.3.1.179, 2.3.1.41), encoded by OCPOBL_03330 or OCPOBL_12785. KEGG R04355; MetaNetX MNXR100912.
- H+ + NADH + trans-2,3-Dehydroacyl-[acyl-carrier protein] -> NAD + Acyl-[acyl-carrier protein] in the cytosol. acyl-[acyl-carrier-protein]:NAD+ oxidoreductase (EC 1.3.1.9), encoded by OCPOBL_12825. KEGG R01403; MetaNetX MNXR106970.
- H+ + NADH + (2E)-Octadecenoyl-[acp] -> NAD + Stearoyl-[acyl-carrier protein] in the cytosol. rxn07579 (EC 1.3.1.9), encoded by OCPOBL_12825. KEGG R07765; MetaNetX MNXR111353.
- H+ + NADH + trans-3-cis-5-dodecenoyl-[acyl-carrier protein] <-> NAD + cis-dodec-5-enoyl-[acyl-carrier protein] in the cytosol. enoyl-[acyl-carrier-protein] reductase (NADH) (n-C12:1) (EC 1.3.1.9), encoded by OCPOBL_12825.
- H+ + NADH + trans-3-cis-7-myristoleoyl-[acyl-carrier protein] <-> NAD + Tetradecenoyl-ACP in the cytosol. enoyl-[acyl-carrier-protein] reductase (NADH) (n-C14:1) (EC 1.3.1.9), encoded by OCPOBL_12825.
- H+ + NADH + (2E)-Hexadecenoyl-[acp] -> NAD + Palmitoyl-ACP in the cytosol. trans hexadecenoyl-[acp] reductase (EC 1.3.1.9), encoded by OCPOBL_12825.
- H+ + NADH + trans-3-cis-9-palmitoleoyl-[acyl-carrier protein] <-> NAD + Hexadecenoyl-ACP in the cytosol. enoyl-[acyl-carrier-protein] reductase (NADH) (n-C16:1) (EC 1.3.1.9), encoded by OCPOBL_12825.
- H+ + NADH + trans-3-cis-11-vacceoyl-[acyl-carrier protein] <-> NAD + Octadecenoyl-ACP in the cytosol. enoyl-[acyl-carrier-protein] reductase (NADH) (n-C18:1) (EC 1.3.1.9), encoded by OCPOBL_12825.

Genes: OCPOBL_25670, OCPOBL_27255, OCPOBL_12825, OCPOBL_03330, OCPOBL_12785